One subsystem of AGORA2 Salmonella enterica subsp enterica serovar Enteritidis str 20037, a genome-scale metabolic model of Salmonella enterica subsp enterica serovar Enteritidis str 20037, version 2.01: 85 reactions and 68 genes.

1. 2,3-Cyclic UMP 3-nucleotidohydrolase, EC 3.1.4.16
   2,3-cyclic UMP(1-) + H2O → 3-UMP(2-) + H+  (cytosol)
   Genes: WP_000589389.1 or SE20037_RS37120
   MetaNetX MNXR34

2. 2,3-Cyclic CMP 3-nucleotidohydrolase, EC 3.1.4.16
   2,3-Cyclic CMP + H2O → 3-cmp + H+  (cytosol)
   Genes: SE20037_RS37120 or WP_000589389.1
   MetaNetX MNXR35

3. 2,3-Cyclic AMP 3-nucleotidohydrolase, EC 3.1.4.16
   2,3-Cyclic AMP + H2O → 3-AMP(2-) + H+  (cytosol)
   Genes: SE20037_RS37120 or WP_000589389.1
   MetaNetX MNXR36

4. 2,3-Cyclic GMP 3-nucleotidohydrolase, EC 3.1.4.16
   2,3-Cyclic GMP + H2O → 3-GMP + H+  (cytosol)
   Genes: SE20037_RS37120 or WP_000589389.1
   MetaNetX MNXR37

5. Adenylate Kinase, EC 2.7.4.3
   AMP + ATP ⇌ 2 ADP  (cytosol)
   Genes: 696864.3.1304_17.peg
   Rhea 12976; KEGG R00127; MetaNetX MNXR95450

6. Adentylate Kinase (GTP), EC 2.7.4.10, 2.7.4.4
   AMP + GTP ⇌ ADP + GDP  (cytosol)
   Genes: 696864.3.1304_17.peg
   MetaNetX MNXR95452

7. Adenylate Cyclase, EC 4.6.1.1
   ATP → 3,5-cyclic AMP(1-) + Diphosphate  (cytosol)
   Genes: (SE20037_RS25945 or SE20037_RS41560 or WP_001708418.1) or (SE20037_RS25945 or SE20037_RS41560 or WP_001708418.1)
   Rhea 15392; KEGG R00089; MetaNetX MNXR95444

8. 3, 5-Cyclic-Nucleotide Phosphodiesterase, EC 3.1.4.17, 3.1.4.53
   3,5-cyclic AMP(1-) + H2O → AMP + H+  (cytosol)
   Genes: SE20037_RS25855
   Rhea 25280; KEGG R00191; MetaNetX MNXR95886

9. ADPribose Diphosphatase, EC 3.6.1.13
   ADPribose + H2O → AMP + 2 H+ + alpha-D-Ribose 5-phosphate  (cytosol)
   Genes: SE20037_RS25865
   MetaNetX MNXR95480

10. AMP nucleosidase, EC 3.2.2.4
   AMP + H2O → Adenine + alpha-D-Ribose 5-phosphate  (cytosol)
   Genes: WP_024138681.1 or SE20037_RS37490
   MetaNetX MNXR68363

11. Purine-Nucleoside Phosphorylase (Adenosine), EC 2.4.2.1
   Adenosine + phosphate ⇌ Adenine + alpha-D-Ribose 1-phosphate  (cytosol)
   Genes: SE20037_RS34615 or SE20037_RS46850 or (WP_000224865.1 or WP_001119748.1)
   Rhea 27645; KEGG R01561; MetaNetX MNXR103343

12. Purine-Nucleoside Phosphorylase (Xanthosine), EC 2.4.2.-, 2.4.2.1
   phosphate + xanthosine ⇌ alpha-D-Ribose 1-phosphate + Xanthine  (cytosol)
   Genes: SE20037_RS34615 or SE20037_RS46850 or (WP_000224865.1 or WP_001119748.1)
   Rhea 27641; KEGG R02297; MetaNetX MNXR103349

13. Ap4A hydrolase, EC 3.6.1.41
   P(1),P(4)-bis(5-adenosyl) tetraphosphate(4-) + H2O → 2 ADP + 2 H+  (cytosol)
   Genes: SE20037_RS34070
   MetaNetX MNXR734

14. 3, 5-Bisphosphate Nucleotidase, EC 3.1.3.7, 3.1.3.97
   H2O + adenosine 3,5-bismonophosphate(4-) → AMP + phosphate  (cytosol)
   Genes: SE20037_RS37115 or WP_001241922.1
   Rhea 10043; KEGG R00188; MetaNetX MNXR96321

15. 3,5-Cyclic-nucleotide 5-nucleotidohydrolase
   3,5-Cyclic nucleotide + H2O ⇌ Nucleoside 5-phosphate  (cytosol)
   Genes: SE20037_RS25855

16. ATPcytidine 5-Phosphotransferase, EC 2.7.1.213, 2.7.1.48
   ATP + Cytidine → ADP + CMP + H+  (cytosol)
   Genes: SE20037_RS35210 or WP_000132082.1 or (WP_001677413.1 or SE20037_RS33745)
   Rhea 24677; KEGG R00513; MetaNetX MNXR97041

17. cytidine kinase (GTP), EC 2.7.1.213, 2.7.1.48
   Cytidine + GTP → CMP + GDP + H+  (cytosol)
   Genes: SE20037_RS35210 or WP_000132082.1 or (WP_001677413.1 or SE20037_RS33745)
   Rhea 28165; KEGG R00517; MetaNetX MNXR97042

18. Cytidylate Kinase (CMP), EC 2.7.4.14, 2.7.4.25
   ATP + CMP ⇌ ADP + CDP  (cytosol)
   Genes: WP_000125007.1 or SE20037_RS37665
   Rhea 11603; KEGG R00512; MetaNetX MNXR97047

19. adenylate kinase (CTP)
   AMP + CTP ⇌ ADP + CDP  (cytosol)
   Genes: 696864.3.1304_17.peg

20. Nucleoside-Diphosphate Kinase (ATP:CDP), EC 2.7.4.6
   ATP + CDP ⇌ ADP + CTP  (cytosol)
   Genes: SE20037_RS34505 or WP_000963846.1
   Rhea 25240; KEGG R00570; MetaNetX MNXR101936

21. dCTP deaminase, EC 3.5.4.13
   CTP + H2O + H+ → Ammonium + UTP  (cytosol)
   Genes: SE20037_RS35205 or WP_001234783.1
   MetaNetX MNXR82167

22. CTP Synthase (NH3), EC 6.3.4.2
   ATP + Ammonium + UTP → ADP + CTP + 2 H+ + phosphate  (cytosol)
   Genes: SE20037_RS41050 or (WP_000207646.1 or SE20037_RS25305)
   Rhea 16600; KEGG R00571; MetaNetX MNXR96944

23. ribonucleoside-triphosphate reductase (CTP), EC 1.17.4.2
   CTP + Reduced thioredoxin → dCTP + H2O + Oxidized thioredoxin  (cytosol)
   Genes: SE20037_RS43805
   KEGG R02022; MetaNetX MNXR104076

24. adenylate kinase (dCTP)
   AMP + dCTP ⇌ ADP + dCDP  (cytosol)
   Genes: 696864.3.1304_17.peg

25. Cytidylate Kinase (dCMP), EC 2.7.4.13, 2.7.4.14, 2.7.4.25
   ATP + dCMP ⇌ ADP + dCDP  (cytosol)
   Genes: SE20037_RS37665 or WP_000125007.1
   Rhea 25097; KEGG R01665; MetaNetX MNXR97053

26. Nucleoside-Diphosphate Kinase (ATP:dCDP), EC 2.7.4.6
   ATP + dCDP ⇌ ADP + dCTP  (cytosol)
   Genes: SE20037_RS34505 or WP_000963846.1
   Rhea 27681; KEGG R02326; MetaNetX MNXR101939

27. dCTP deaminase, EC 3.5.4.13
   dCTP + H2O + H+ → dUTP + Ammonium  (cytosol)
   Genes: WP_001234783.1 or SE20037_RS35205
   Rhea 22683; KEGG R02325; MetaNetX MNXR97201

28. adenylate kinase (dUTP)
   AMP + dUTP ⇌ ADP + dUDP  (cytosol)
   Genes: 696864.3.1304_17.peg

29. Nucleoside-Diphosphate Kinase (ATP:dUDP), EC 2.7.4.6
   ATP + dUDP ⇌ ADP + dUTP  (cytosol)
   Genes: SE20037_RS34505 or WP_000963846.1
   Rhea 28585; KEGG R02331; MetaNetX MNXR101938

30. ATP:dUMP Phosphotransferase, EC 3.2.1.18
   ATP + dUMP ⇌ ADP + dUDP  (cytosol)
   Genes: SE20037_RS30920 or WP_000046966.1
   MetaNetX MNXR70065

31. UTPcytidine 5-phosphotransferase, EC 2.7.1.48
   Cytidine + UTP → CMP + H+ + UDP  (cytosol)
   Genes: SE20037_RS35210 or WP_000132082.1 or (SE20037_RS33745 or WP_001677413.1)
   MetaNetX MNXR73672

32. Nucleoside-Diphosphate Kinase (ATP:UDP), EC 2.7.4.6
   ATP + UDP ⇌ ADP + UTP  (cytosol)
   Genes: 696864.3.1943_16.peg
   Rhea 25101; KEGG R00156; MetaNetX MNXR101935

33. ribonucleoside-triphosphate reductase (UTP), EC 1.17.4.2
   Reduced thioredoxin + UTP → dUTP + H2O + Oxidized thioredoxin  (cytosol)
   Genes: SE20037_RS43805
   KEGG R02023; MetaNetX MNXR104079

34. Uridine triphosphate:AMP phosphotransferase, EC 2.7.4.10
   AMP + UTP ⇌ ADP + UDP  (cytosol)
   Genes: 696864.3.1304_17.peg
   MetaNetX MNXR73615

35. Ribonucleoside-Diphosphate Reductase (CDP), EC 1.17.4.1
   CDP + Reduced thioredoxin → dCDP + H2O + Oxidized thioredoxin  (cytosol)
   Genes: SE20037_RS44435 or (SE20037_RS30245 and SE20037_RS30250 and SE20037_RS30240) or SE20037_RS44430
   KEGG R02024; MetaNetX MNXR104064

36. Deoxyguanylate Kinase (dGMP:ATP), EC 2.7.4.12, 2.7.4.13, 2.7.4.8
   ATP + dGMP ⇌ ADP + dGDP  (cytosol)
   Genes: (WP_000046966.1 or SE20037_RS30920) or (WP_000046966.1 or SE20037_RS30920)
   Rhea 12700; KEGG R02090; MetaNetX MNXR97320

37. adenylate kinase (dGTP)
   AMP + dGTP ⇌ ADP + dGDP  (cytosol)
   Genes: 696864.3.1304_17.peg

38. Nucleoside-Diphosphate Kinase (ATP:dGDP), EC 2.7.4.6
   ATP + dGDP ⇌ ADP + dGTP  (cytosol)
   Genes: SE20037_RS34505 or WP_000963846.1
   Rhea 27693; KEGG R01857; MetaNetX MNXR96118

39. Nucleoside triphosphate tripolyhydrolase, EC 3.1.5.1
   dGTP + H2O → Deoxyguanosine + triphosphate(5-)  (cytosol)
   Genes: WP_000146451.1
   MetaNetX MNXR69563

40. adenylate kinase (Inorganic triphosphate), EC 2.7.4.3
   AMP + triphosphate(5-) ⇌ ADP + Diphosphate  (cytosol)
   Genes: SE20037_RS31530 or WP_001220237.1
   MetaNetX MNXR480

41. Deoxyuridine Kinase (ATP:Deoxyuridine), EC 2.7.1.145, 2.7.1.21
   ATP + Deoxyuridine → ADP + dUMP + H+  (cytosol)
   Genes: (WP_000068095.1 or SE20037_RS25700) or WP_001173663.1
   Rhea 28209; KEGG R02099; MetaNetX MNXR97817

42. Thymidylate Synthase, EC 2.1.1.45
   dUMP + 5,10-Methylenetetrahydrofolate → 7,8-Dihydrofolate + dTMP  (cytosol)
   Genes: 696864.3.2812_20.peg
   KEGG R02101; MetaNetX MNXR104889

43. DTMP Kinase, EC 2.7.4.12, 2.7.4.13, 2.7.4.9
   ATP + dTMP → ADP + dTDP  (cytosol)
   Genes: WP_000535396.1 or SE20037_RS27550
   Rhea 13520; KEGG R02094; MetaNetX MNXR97804

44. adenylate kinase (dTTP)
   AMP + dTTP ⇌ ADP + dTDP  (cytosol)
   Genes: 696864.3.1304_17.peg

45. Nucleoside-Diphosphate Kinase (ATP:dTDP), EC 2.7.4.6
   ATP + dTDP ⇌ ADP + dTTP  (cytosol)
   Genes: SE20037_RS34505 or WP_000963846.1
   Rhea 27685; KEGG R02093; MetaNetX MNXR101937

46. Deoxyuridine Phosphorylase, EC 2.4.2.1, 2.4.2.2, 2.4.2.3, 2.4.2.4
   Deoxyuridine + phosphate ⇌ 2-Deoxy-D-ribose 1-phosphate + uracil  (cytosol)
   Genes: SE20037_RS34615 or (WP_001119748.1 or WP_000224865.1)
   Rhea 22827; KEGG R02484; MetaNetX MNXR97818

47. guanosine-5-triphosphate,3-diphosphate diphosphatase, EC 3.6.1.40
   Guanosine 3-diphosphate 5-triphosphate + H2O → H+ + phosphate + Guanosine 3,5-bis(diphosphate)  (cytosol)
   Genes: WP_001089447.1 or SE20037_RS29250
   MetaNetX MNXR69191

48. guanosine-3,5-bis(diphosphate) 3-diphosphatase, EC 3.1.7.2
   H2O + Guanosine 3,5-bis(diphosphate) → GDP + Diphosphate  (cytosol)
   Genes: SE20037_RS41095 or SE20037_RS30910
   MetaNetX MNXR69771

49. Inosine hydrolase, EC 3.2.2.8
   H2O + Inosine → Hypoxanthine + D-ribose  (cytosol)
   Genes: SE20037_RS28070
   MetaNetX MNXR69281

50. Nucleoside-Diphosphate Kinase (ATP:GDP), EC 2.7.4.6
   ATP + GDP ⇌ ADP + GTP  (cytosol)
   Genes: SE20037_RS34505 or WP_000963846.1
   Rhea 27689; KEGG R00330; MetaNetX MNXR96119

51. Nucleoside-Diphosphate Kinase (ATP:DIDP), EC 2.7.4.6
   ATP + dIDP ⇌ ADP + dITP(4-)  (cytosol)
   Genes: WP_000963846.1
   Rhea 30942; KEGG R03530; MetaNetX MNXR101934

52. ATP:nucleoside-phosphate phosphotransferase
   ATP + Nucleoside phosphate ⇌ ADP + Nucleoside diphosphate  (cytosol)
   Genes: WP_000046966.1 or SE20037_RS30920

53. 5-Nucleotidase (dAMP), EC 3.1.3.5, 3.1.3.89
   dAMP(2-) + H2O → 2-deoxyadenosine + phosphate  (cytosol)
   Genes: SE20037_RS40540 or SE20037_RS28165
   Rhea 29374; KEGG R02088; MetaNetX MNXR102036

54. Deoxyadenosine Deaminase, EC 3.5.4.4
   2-deoxyadenosine + H2O + H+ → Deoxyinosine + Ammonium  (cytosol)
   Genes: WP_000565571.1 or SE20037_RS29815
   Rhea 28193; KEGG R02556; MetaNetX MNXR97076

55. 5-Nucleotidase (AMP), EC 3.1.3.5
   AMP + H2O → Adenosine + phosphate  (cytosol)
   Genes: SE20037_RS28165 or SE20037_RS40540
   Rhea 29378; KEGG R00183; MetaNetX MNXR102037

56. Adenosine Kinase, EC 2.7.1.20, 2.7.1.74
   Adenosine + ATP → ADP + AMP + H+  (cytosol)
   Genes: WP_001270913.1 or SE20037_RS32675
   Rhea 20827; KEGG R00185; MetaNetX MNXR95456

57. 5-Nucleotidase (dGMP), EC 3.1.3.5, 3.1.3.89
   dGMP + H2O → Deoxyguanosine + phosphate  (cytosol)
   Genes: SE20037_RS40540 or SE20037_RS28165
   Rhea 29382; KEGG R01968; MetaNetX MNXR102038

58. 3, 5-Cyclic-Nucleotide Phosphodiesterase, EC 3.1.4.17, 3.1.4.35
   3,5-cyclic GMP(1-) + H2O → GMP + H+  (cytosol)
   Genes: SE20037_RS25855
   Rhea 16960; KEGG R01234; MetaNetX MNXR100078

59. Guanylate Kinase (GMP:ATP), EC 2.7.4.8
   ATP + GMP ⇌ ADP + GDP  (cytosol)
   Genes: (SE20037_RS30920 or WP_000046966.1) or (SE20037_RS30920 or WP_000046966.1)
   Rhea 20783; KEGG R00332; MetaNetX MNXR100144

60. guanylate kinase (GMPdATP), EC 2.7.4.8
   dATP + GMP ⇌ dADP + GDP  (cytosol)
   Genes: SE20037_RS30920 or WP_000046966.1
   MetaNetX MNXR69139

61. adenylate kinase (dATP)
   AMP + dATP ⇌ ADP + dADP  (cytosol)
   Genes: 696864.3.1304_17.peg

62. Nucleoside-Diphosphate Kinase (ATP:dADP), EC 2.7.4.6
   ATP + dADP ⇌ ADP + dATP  (cytosol)
   Genes: SE20037_RS34505 or WP_000963846.1
   Rhea 27677; KEGG R01137; MetaNetX MNXR101940

63. ATP:AMP Phosphotransferase Ec:2.7.4.11
   ATP + dAMP(2-) ⇌ ADP + dADP  (cytosol)
   Genes: WP_001220237.1 or SE20037_RS31530
   MetaNetX MNXR68634

64. GMP Reductase, EC 1.7.1.7
   GMP + 2 H+ + NADPH → IMP + NADP+ + Ammonium  (cytosol)
   Genes: 696864.3.1553.peg
   Rhea 17188; KEGG R01134; MetaNetX MNXR100382

65. Adenylosuccinate Synthase, EC 6.3.4.4
   L-aspartate + GTP + IMP → N6-(1,2-Dicarboxyethyl)-AMP + GDP + 2 H+ + phosphate  (cytosol)
   Genes: 696864.3.448.peg
   Rhea 15756; KEGG R01135; MetaNetX MNXR95495

66. IMP Dehydrogenase, EC 1.1.1.205
   H2O + IMP + NAD+ → H+ + NADH + Xanthosine 5-phosphate  (cytosol)
   Genes: 696864.3.1910_19.peg
   Rhea 11711; KEGG R01130; MetaNetX MNXR100830

67. GMP Synthase, EC 6.3.5.2
   ATP + L-glutamine + H2O + Xanthosine 5-phosphate → AMP + L-glutamate + GMP + 2 H+ + Diphosphate  (cytosol)
   Genes: 696864.3.1911_17.peg
   Rhea 11683; KEGG R01231; MetaNetX MNXR100384

68. 5-Nucleotidase (GMP), EC 3.1.3.5
   GMP + H2O → Guanosine + phosphate  (cytosol)
   Genes: SE20037_RS40540 or SE20037_RS28165
   Rhea 27717; KEGG R01227; MetaNetX MNXR100381

69. Guanosine ribohydrolase, EC 3.2.2.1
   Guanosine + H2O → Guanine + D-ribose  (cytosol)
   Genes: SE20037_RS28070
   MetaNetX MNXR69180

70. guanosine kinase, EC 2.7.1.73
   ATP + Guanosine → ADP + GMP + H+  (cytosol)
   Genes: SE20037_RS31545
   MetaNetX MNXR2817

71. Guanosine Aminohydrolase, EC 3.5.4.15
   Guanosine + H2O + H+ ⇌ Ammonium + xanthosine  (cytosol)
   Genes: SE20037_RS29215
   KEGG R02145; MetaNetX MNXR105466

72. Xanthosine hydrolase, EC 3.2.2.8
   H2O + xanthosine → D-ribose + Xanthine  (cytosol)
   Genes: SE20037_RS28070
   MetaNetX MNXR70077

73. 5-Nucleotidase (XMP), EC 3.1.3.5
   H2O + Xanthosine 5-phosphate → phosphate + xanthosine  (cytosol)
   Genes: SE20037_RS28165 or SE20037_RS40540
   Rhea 28533; KEGG R02719; MetaNetX MNXR102029

74. Ribonucleoside-Diphosphate Reductase (ADP), EC 1.17.4.1
   ADP + Reduced thioredoxin → dADP + H2O + Oxidized thioredoxin  (cytosol)
   Genes: SE20037_RS44435 or (SE20037_RS30245 and SE20037_RS30250 and SE20037_RS30240) or SE20037_RS44430
   KEGG R02017; MetaNetX MNXR104060

75. Ribonucleoside-Diphosphate Reductase (GDP), EC 1.17.4.1
   GDP + Reduced thioredoxin → dGDP + H2O + Oxidized thioredoxin  (cytosol)
   Genes: SE20037_RS44435 or (SE20037_RS30245 and SE20037_RS30250 and SE20037_RS30240) or SE20037_RS44430
   KEGG R02019; MetaNetX MNXR104062

76. Ribonucleoside-Diphosphate Reductase (UDP), EC 1.17.4.1
   Reduced thioredoxin + UDP → dUDP + H2O + Oxidized thioredoxin  (cytosol)
   Genes: SE20037_RS44435 or (SE20037_RS30245 and SE20037_RS30240 and SE20037_RS30250) or SE20037_RS44430
   KEGG R02018; MetaNetX MNXR104066

77. ribonucleoside-triphosphate reductase (ATP), EC 1.17.4.2
   ATP + Reduced thioredoxin → dATP + H2O + Oxidized thioredoxin  (cytosol)
   Genes: SE20037_RS43805
   KEGG R02014; MetaNetX MNXR104070

78. ribonucleoside-triphosphate reductase (GTP), EC 1.17.4.2
   GTP + Reduced thioredoxin → dGTP + H2O + Oxidized thioredoxin  (cytosol)
   Genes: SE20037_RS43805
   KEGG R02020; MetaNetX MNXR104073

79. Sulfate Adenylyltransferase, EC 2.7.7.4
   ATP + H+ + sulfate → 5-adenylyl sulfate(2-) + Diphosphate  (cytosol)
   Genes: 696864.3.4482_10.peg or 696864.3.4483_9.peg
   KEGG R00529; MetaNetX MNXR104240

80. Adenylyl-Sulfate Kinase, EC 2.7.1.25
   5-adenylyl sulfate(2-) + ATP → ADP + H+ + Phosphoadenosine phosphosulfate  (cytosol)
   Genes: 696864.3.4484.peg
   Rhea 24155; KEGG R00509; MetaNetX MNXR95159

81. 3, 5-Bisphosphate Nucleotidase (Paps), EC 3.1.3.7
   H2O + Phosphoadenosine phosphosulfate → 5-adenylyl sulfate(2-) + phosphate  (cytosol)
   Genes: WP_001241922.1
   KEGG R00508; MetaNetX MNXR96322

82. Thymidine Kinase (ATP:Thymidine), EC 2.7.1.145, 2.7.1.21
   ATP + Thymidine → ADP + dTMP + H+  (cytosol)
   Genes: (SE20037_RS25700 or WP_000068095.1) or WP_001173663.1
   KEGG R01567; MetaNetX MNXR104885

83. UMP Kinase, EC 2.7.4.14, 2.7.4.22, 2.7.4.4
   ATP + UMP ⇌ ADP + UDP  (cytosol)
   Genes: (SE20037_RS31530 or WP_001220237.1) or (WP_000046966.1 or SE20037_RS30920)
   KEGG R00158; MetaNetX MNXR105118

84. ITPcytidine 5-phosphotransferase, EC 2.7.4.14
   Cytidine + ITP(3-) → CMP + H+ + IDP(3-)  (cytosol)
   Genes: (SE20037_RS37665 or WP_000125007.1) or (WP_001677413.1 or SE20037_RS33745)
   MetaNetX MNXR73711

85. Nucleoside-Diphosphate Kinase (ATP:IDP), EC 2.7.4.6
   ATP + IDP(3-) ⇌ ADP + ITP(3-)  (cytosol)
   Genes: SE20037_RS34505 or WP_000963846.1
   Rhea 30350; KEGG R00722; MetaNetX MNXR101941

Subsystem: Nucleotide interconversion